Organism: Homo sapiens
Category: Metabolite Pathway / Drug Action

Pathway: Zucapsaicin Drug Metabolism Action Pathway (SMP0144324, PW145992)